Arachidonic acid metabolism in Homo sapiens (part 2 of 3)
Subsystem of ecModel_batch (SysBioChalmers/EnzymeConstrained_humanModels), a genome-scale metabolic model of Homo sapiens. It holds 538 reactions and 61 genes.

167. (No21) (HMR_1065No21)
   pmet_HMR_1065 [cytosol] + 4.5612e-06 prot_Q9UHK6 [extracellular] -> 9,10-epoxy-(6Z,12Z)-octadecadienoic acid [cytosol] + acetyl-CoA [cytosol] + AMP [cytosol] + H2O2 [cytosol] + NADH [cytosol] + PPi [cytosol]
   Genes: AMACR

168. (No2) (HMR_0950No2)
   2.1786e-05 prot_Q16678 [extracellular] + pmet_HMR_0950 [cytosol] -> 11,12-EET [cytosol] + H2O [cytosol] + NADP+ [cytosol]
   Genes: CYP1B1

169. (No3) (HMR_0950No3)
   2.1786e-05 prot_P04798 [extracellular] + pmet_HMR_0950 [cytosol] -> 11,12-EET [cytosol] + H2O [cytosol] + NADP+ [cytosol]
   Genes: CYP1A1

170. (No4) (HMR_0950No4)
   2.1786e-05 prot_Q7Z449 [extracellular] + pmet_HMR_0950 [cytosol] -> 11,12-EET [cytosol] + H2O [cytosol] + NADP+ [cytosol]
   Genes: CYP2U1

171. (No5) (HMR_0950No5)
   2.1786e-05 prot_Q96SQ9 [extracellular] + pmet_HMR_0950 [cytosol] -> 11,12-EET [cytosol] + H2O [cytosol] + NADP+ [cytosol]
   Genes: CYP2S1

172. (arm) (arm_HMR_0951)
   arachidonate + FADH2 + O2 -> pmet_HMR_0951  (cytosol)
   Genes: CYP2E1 or CYP1B1 or CYP1A1 or CYP2U1 or CYP2S1 or CYP3A7-CYP3A51P

173. (No1) (HMR_0951No1)
   1.7147e-05 prot_P05181 [extracellular] + pmet_HMR_0951 [cytosol] -> 11,12-EET [cytosol] + FAD [cytosol] + H2O [cytosol]
   Genes: CYP2E1

174. (No2) (HMR_0951No2)
   2.2694e-06 prot_Q16678 [extracellular] + pmet_HMR_0951 [cytosol] -> 11,12-EET [cytosol] + FAD [cytosol] + H2O [cytosol]
   Genes: CYP1B1

175. (No3) (HMR_0951No3)
   2.2694e-06 prot_P04798 [extracellular] + pmet_HMR_0951 [cytosol] -> 11,12-EET [cytosol] + FAD [cytosol] + H2O [cytosol]
   Genes: CYP1A1

176. (No4) (HMR_0951No4)
   2.2694e-06 prot_Q7Z449 [extracellular] + pmet_HMR_0951 [cytosol] -> 11,12-EET [cytosol] + FAD [cytosol] + H2O [cytosol]
   Genes: CYP2U1

177. (No5) (HMR_0951No5)
   2.2694e-06 prot_Q96SQ9 [extracellular] + pmet_HMR_0951 [cytosol] -> 11,12-EET [cytosol] + FAD [cytosol] + H2O [cytosol]
   Genes: CYP2S1

178. (arm) (arm_HMR_0954)
   arachidonate + H+ + NADPH + O2 -> pmet_HMR_0954  (cytosol)
   Genes: CYP2E1 or CYP1B1 or CYP1A1 or CYP2U1 or CYP2S1

179. (No1) (HMR_0954No1)
   1.177e-05 prot_P05181 [extracellular] + pmet_HMR_0954 [cytosol] -> 14,15-EET [cytosol] + H2O [cytosol] + NADP+ [cytosol]
   Genes: CYP2E1

180. (No1) (HMR_0957No1)
   14,15-EET [cytosol] + H2O [cytosol] + 0.00020745 prot_P07099 [extracellular] -> 14,15-DHET [cytosol]
   Genes: EPHX1

181. (arm) (arm_HMR_1068)
   14,15-EET + ATP + CoA + H+ + 2 H2O + NAD+ + O2 -> pmet_HMR_1068  (cytosol)
   Genes: ACAA1 or HSD17B10 or HADHA or ACOX3 or ACOT7 or ACOT8 or ACOT2 or ECHS1 or SLC27A1 or HSD17B4 or HADHB or HADH or SLC27A3 or AASDH or ACOX1 or ACSF2 or SLC27A4 or ACAA2 or ACSF3 or ACOT4 or AMACR

182. (No1) (HMR_1068No1)
   1.8769e-05 prot_P09110 [extracellular] + pmet_HMR_1068 [cytosol] -> 12,13-epoxy-(6Z,9Z)-octadecadienoic acid [cytosol] + acetyl-CoA [cytosol] + AMP [cytosol] + H2O2 [cytosol] + NADH [cytosol] + PPi [cytosol]
   Genes: ACAA1

183. (arm) (arm_HMR_1069)
   12,13-epoxy-(6Z,9Z)-octadecadienoic acid + ATP + CoA + 2 H2O + NAD+ + O2 -> pmet_HMR_1069  (cytosol)
   Genes: ACAA1 or HSD17B10 or HADHA or ACOX3 or ACOT7 or ACOT8 or ACOT2 or ECHS1 or SLC27A1 or HSD17B4 or HADHB or HADH or SLC27A3 or AASDH or ACOX1 or ACSF2 or SLC27A4 or ACAA2 or ACSF3 or ACOT4 or AMACR

184. (No1) (HMR_1069No1)
   1.8769e-05 prot_P09110 [extracellular] + pmet_HMR_1069 [cytosol] -> 10,11-epoxy-(4Z,7Z)-hexadecadienoic acid [cytosol] + acetyl-CoA [cytosol] + AMP [cytosol] + 2 H+ [cytosol] + H2O2 [cytosol] + NADH [cytosol] + PPi [cytosol]
   Genes: ACAA1

185. (arm) (arm_HMR_1070)
   10,11-epoxy-(4Z,7Z)-hexadecadienoic acid + ATP + CoA + H+ + 2 H2O + NAD+ + O2 -> pmet_HMR_1070  (cytosol)
   Genes: ACAA1 or HSD17B10 or HADHA or ACOX3 or ACOT7 or ACOT8 or ACOT2 or ECHS1 or SLC27A1 or HSD17B4 or HADHB or HADH or SLC27A3 or AASDH or ACOX1 or ACSF2 or SLC27A4 or ACAA2 or ACSF3 or ACOT4 or AMACR

186. (No1) (HMR_1070No1)
   1.8769e-05 prot_P09110 [extracellular] + pmet_HMR_1070 [cytosol] -> 8,9-epoxy-(5Z)-tetradecenoic acid [cytosol] + acetyl-CoA [cytosol] + AMP [cytosol] + H2O2 [cytosol] + NADH [cytosol] + PPi [cytosol]
   Genes: ACAA1

187. (No2) (HMR_1070No2)
   1.5288e-07 prot_Q99714 [extracellular] + pmet_HMR_1070 [cytosol] -> 8,9-epoxy-(5Z)-tetradecenoic acid [cytosol] + acetyl-CoA [cytosol] + AMP [cytosol] + H2O2 [cytosol] + NADH [cytosol] + PPi [cytosol]
   Genes: HSD17B10

188. (No3) (HMR_1070No3)
   2.3837e-06 prot_P40939 [extracellular] + pmet_HMR_1070 [cytosol] -> 8,9-epoxy-(5Z)-tetradecenoic acid [cytosol] + acetyl-CoA [cytosol] + AMP [cytosol] + H2O2 [cytosol] + NADH [cytosol] + PPi [cytosol]
   Genes: HADHA

189. (No4) (HMR_1070No4)
   12.8601 prot_O15254 [extracellular] + pmet_HMR_1070 [cytosol] -> 8,9-epoxy-(5Z)-tetradecenoic acid [cytosol] + acetyl-CoA [cytosol] + AMP [cytosol] + H2O2 [cytosol] + NADH [cytosol] + PPi [cytosol]
   Genes: ACOX3

190. (No5) (HMR_1070No5)
   8.4175e-07 prot_O00154 [extracellular] + pmet_HMR_1070 [cytosol] -> 8,9-epoxy-(5Z)-tetradecenoic acid [cytosol] + acetyl-CoA [cytosol] + AMP [cytosol] + H2O2 [cytosol] + NADH [cytosol] + PPi [cytosol]
   Genes: ACOT7

191. (No6) (HMR_1070No6)
   1.5964e-07 prot_O14734 [extracellular] + pmet_HMR_1070 [cytosol] -> 8,9-epoxy-(5Z)-tetradecenoic acid [cytosol] + acetyl-CoA [cytosol] + AMP [cytosol] + H2O2 [cytosol] + NADH [cytosol] + PPi [cytosol]
   Genes: ACOT8

192. (No7) (HMR_1070No7)
   8.4175e-07 prot_P49753 [extracellular] + pmet_HMR_1070 [cytosol] -> 8,9-epoxy-(5Z)-tetradecenoic acid [cytosol] + acetyl-CoA [cytosol] + AMP [cytosol] + H2O2 [cytosol] + NADH [cytosol] + PPi [cytosol]
   Genes: ACOT2

193. (No8) (HMR_1070No8)
   4.9017e-08 prot_P30084 [extracellular] + pmet_HMR_1070 [cytosol] -> 8,9-epoxy-(5Z)-tetradecenoic acid [cytosol] + acetyl-CoA [cytosol] + AMP [cytosol] + H2O2 [cytosol] + NADH [cytosol] + PPi [cytosol]
   Genes: ECHS1

194. (No9) (HMR_1070No9)
   4.6296e-05 prot_Q6PCB7 [extracellular] + pmet_HMR_1070 [cytosol] -> 8,9-epoxy-(5Z)-tetradecenoic acid [cytosol] + acetyl-CoA [cytosol] + AMP [cytosol] + H2O2 [cytosol] + NADH [cytosol] + PPi [cytosol]
   Genes: SLC27A1

195. (No10) (HMR_1070No10)
   1.4172e-06 prot_P51659 [extracellular] + pmet_HMR_1070 [cytosol] -> 8,9-epoxy-(5Z)-tetradecenoic acid [cytosol] + acetyl-CoA [cytosol] + AMP [cytosol] + H2O2 [cytosol] + NADH [cytosol] + PPi [cytosol]
   Genes: HSD17B4

196. (No11) (HMR_1070No11)
   1.8769e-05 prot_P55084 [extracellular] + pmet_HMR_1070 [cytosol] -> 8,9-epoxy-(5Z)-tetradecenoic acid [cytosol] + acetyl-CoA [cytosol] + AMP [cytosol] + H2O2 [cytosol] + NADH [cytosol] + PPi [cytosol]
   Genes: HADHB

197. (No12) (HMR_1070No12)
   1.5288e-07 prot_Q16836 [extracellular] + pmet_HMR_1070 [cytosol] -> 8,9-epoxy-(5Z)-tetradecenoic acid [cytosol] + acetyl-CoA [cytosol] + AMP [cytosol] + H2O2 [cytosol] + NADH [cytosol] + PPi [cytosol]
   Genes: HADH

198. (No13) (HMR_1070No13)
   4.6296e-05 prot_Q5K4L6 [extracellular] + pmet_HMR_1070 [cytosol] -> 8,9-epoxy-(5Z)-tetradecenoic acid [cytosol] + acetyl-CoA [cytosol] + AMP [cytosol] + H2O2 [cytosol] + NADH [cytosol] + PPi [cytosol]
   Genes: SLC27A3

199. (No14) (HMR_1070No14)
   4.6296e-05 prot_Q4L235 [extracellular] + pmet_HMR_1070 [cytosol] -> 8,9-epoxy-(5Z)-tetradecenoic acid [cytosol] + acetyl-CoA [cytosol] + AMP [cytosol] + H2O2 [cytosol] + NADH [cytosol] + PPi [cytosol]
   Genes: AASDH

200. (No15) (HMR_1070No15)
   12.8601 prot_Q15067 [extracellular] + pmet_HMR_1070 [cytosol] -> 8,9-epoxy-(5Z)-tetradecenoic acid [cytosol] + acetyl-CoA [cytosol] + AMP [cytosol] + H2O2 [cytosol] + NADH [cytosol] + PPi [cytosol]
   Genes: ACOX1

201. (No16) (HMR_1070No16)
   4.6296e-05 prot_Q96CM8 [extracellular] + pmet_HMR_1070 [cytosol] -> 8,9-epoxy-(5Z)-tetradecenoic acid [cytosol] + acetyl-CoA [cytosol] + AMP [cytosol] + H2O2 [cytosol] + NADH [cytosol] + PPi [cytosol]
   Genes: ACSF2

202. (No17) (HMR_1070No17)
   4.6296e-05 prot_Q6P1M0 [extracellular] + pmet_HMR_1070 [cytosol] -> 8,9-epoxy-(5Z)-tetradecenoic acid [cytosol] + acetyl-CoA [cytosol] + AMP [cytosol] + H2O2 [cytosol] + NADH [cytosol] + PPi [cytosol]
   Genes: SLC27A4

203. (No18) (HMR_1070No18)
   1.8769e-05 prot_P42765 [extracellular] + pmet_HMR_1070 [cytosol] -> 8,9-epoxy-(5Z)-tetradecenoic acid [cytosol] + acetyl-CoA [cytosol] + AMP [cytosol] + H2O2 [cytosol] + NADH [cytosol] + PPi [cytosol]
   Genes: ACAA2

204. (No19) (HMR_1070No19)
   4.6296e-05 prot_Q4G176 [extracellular] + pmet_HMR_1070 [cytosol] -> 8,9-epoxy-(5Z)-tetradecenoic acid [cytosol] + acetyl-CoA [cytosol] + AMP [cytosol] + H2O2 [cytosol] + NADH [cytosol] + PPi [cytosol]
   Genes: ACSF3

205. (No20) (HMR_1070No20)
   8.4175e-07 prot_Q8N9L9 [extracellular] + pmet_HMR_1070 [cytosol] -> 8,9-epoxy-(5Z)-tetradecenoic acid [cytosol] + acetyl-CoA [cytosol] + AMP [cytosol] + H2O2 [cytosol] + NADH [cytosol] + PPi [cytosol]
   Genes: ACOT4

206. (No21) (HMR_1070No21)
   4.5612e-06 prot_Q9UHK6 [extracellular] + pmet_HMR_1070 [cytosol] -> 8,9-epoxy-(5Z)-tetradecenoic acid [cytosol] + acetyl-CoA [cytosol] + AMP [cytosol] + H2O2 [cytosol] + NADH [cytosol] + PPi [cytosol]
   Genes: AMACR

207. (No2) (HMR_1069No2)
   1.5288e-07 prot_Q99714 [extracellular] + pmet_HMR_1069 [cytosol] -> 10,11-epoxy-(4Z,7Z)-hexadecadienoic acid [cytosol] + acetyl-CoA [cytosol] + AMP [cytosol] + 2 H+ [cytosol] + H2O2 [cytosol] + NADH [cytosol] + PPi [cytosol]
   Genes: HSD17B10

208. (No3) (HMR_1069No3)
   2.3837e-06 prot_P40939 [extracellular] + pmet_HMR_1069 [cytosol] -> 10,11-epoxy-(4Z,7Z)-hexadecadienoic acid [cytosol] + acetyl-CoA [cytosol] + AMP [cytosol] + 2 H+ [cytosol] + H2O2 [cytosol] + NADH [cytosol] + PPi [cytosol]
   Genes: HADHA

209. (No4) (HMR_1069No4)
   12.8601 prot_O15254 [extracellular] + pmet_HMR_1069 [cytosol] -> 10,11-epoxy-(4Z,7Z)-hexadecadienoic acid [cytosol] + acetyl-CoA [cytosol] + AMP [cytosol] + 2 H+ [cytosol] + H2O2 [cytosol] + NADH [cytosol] + PPi [cytosol]
   Genes: ACOX3

210. (No5) (HMR_1069No5)
   8.4175e-07 prot_O00154 [extracellular] + pmet_HMR_1069 [cytosol] -> 10,11-epoxy-(4Z,7Z)-hexadecadienoic acid [cytosol] + acetyl-CoA [cytosol] + AMP [cytosol] + 2 H+ [cytosol] + H2O2 [cytosol] + NADH [cytosol] + PPi [cytosol]
   Genes: ACOT7

211. (No6) (HMR_1069No6)
   1.5964e-07 prot_O14734 [extracellular] + pmet_HMR_1069 [cytosol] -> 10,11-epoxy-(4Z,7Z)-hexadecadienoic acid [cytosol] + acetyl-CoA [cytosol] + AMP [cytosol] + 2 H+ [cytosol] + H2O2 [cytosol] + NADH [cytosol] + PPi [cytosol]
   Genes: ACOT8

212. (No7) (HMR_1069No7)
   8.4175e-07 prot_P49753 [extracellular] + pmet_HMR_1069 [cytosol] -> 10,11-epoxy-(4Z,7Z)-hexadecadienoic acid [cytosol] + acetyl-CoA [cytosol] + AMP [cytosol] + 2 H+ [cytosol] + H2O2 [cytosol] + NADH [cytosol] + PPi [cytosol]
   Genes: ACOT2

213. (No8) (HMR_1069No8)
   4.9017e-08 prot_P30084 [extracellular] + pmet_HMR_1069 [cytosol] -> 10,11-epoxy-(4Z,7Z)-hexadecadienoic acid [cytosol] + acetyl-CoA [cytosol] + AMP [cytosol] + 2 H+ [cytosol] + H2O2 [cytosol] + NADH [cytosol] + PPi [cytosol]
   Genes: ECHS1

214. (No9) (HMR_1069No9)
   4.6296e-05 prot_Q6PCB7 [extracellular] + pmet_HMR_1069 [cytosol] -> 10,11-epoxy-(4Z,7Z)-hexadecadienoic acid [cytosol] + acetyl-CoA [cytosol] + AMP [cytosol] + 2 H+ [cytosol] + H2O2 [cytosol] + NADH [cytosol] + PPi [cytosol]
   Genes: SLC27A1

215. (No10) (HMR_1069No10)
   1.4172e-06 prot_P51659 [extracellular] + pmet_HMR_1069 [cytosol] -> 10,11-epoxy-(4Z,7Z)-hexadecadienoic acid [cytosol] + acetyl-CoA [cytosol] + AMP [cytosol] + 2 H+ [cytosol] + H2O2 [cytosol] + NADH [cytosol] + PPi [cytosol]
   Genes: HSD17B4

216. (No11) (HMR_1069No11)
   1.8769e-05 prot_P55084 [extracellular] + pmet_HMR_1069 [cytosol] -> 10,11-epoxy-(4Z,7Z)-hexadecadienoic acid [cytosol] + acetyl-CoA [cytosol] + AMP [cytosol] + 2 H+ [cytosol] + H2O2 [cytosol] + NADH [cytosol] + PPi [cytosol]
   Genes: HADHB

217. (No12) (HMR_1069No12)
   1.5288e-07 prot_Q16836 [extracellular] + pmet_HMR_1069 [cytosol] -> 10,11-epoxy-(4Z,7Z)-hexadecadienoic acid [cytosol] + acetyl-CoA [cytosol] + AMP [cytosol] + 2 H+ [cytosol] + H2O2 [cytosol] + NADH [cytosol] + PPi [cytosol]
   Genes: HADH

218. (No13) (HMR_1069No13)
   4.6296e-05 prot_Q5K4L6 [extracellular] + pmet_HMR_1069 [cytosol] -> 10,11-epoxy-(4Z,7Z)-hexadecadienoic acid [cytosol] + acetyl-CoA [cytosol] + AMP [cytosol] + 2 H+ [cytosol] + H2O2 [cytosol] + NADH [cytosol] + PPi [cytosol]
   Genes: SLC27A3

219. (No14) (HMR_1069No14)
   4.6296e-05 prot_Q4L235 [extracellular] + pmet_HMR_1069 [cytosol] -> 10,11-epoxy-(4Z,7Z)-hexadecadienoic acid [cytosol] + acetyl-CoA [cytosol] + AMP [cytosol] + 2 H+ [cytosol] + H2O2 [cytosol] + NADH [cytosol] + PPi [cytosol]
   Genes: AASDH

220. (No15) (HMR_1069No15)
   12.8601 prot_Q15067 [extracellular] + pmet_HMR_1069 [cytosol] -> 10,11-epoxy-(4Z,7Z)-hexadecadienoic acid [cytosol] + acetyl-CoA [cytosol] + AMP [cytosol] + 2 H+ [cytosol] + H2O2 [cytosol] + NADH [cytosol] + PPi [cytosol]
   Genes: ACOX1

221. (No16) (HMR_1069No16)
   4.6296e-05 prot_Q96CM8 [extracellular] + pmet_HMR_1069 [cytosol] -> 10,11-epoxy-(4Z,7Z)-hexadecadienoic acid [cytosol] + acetyl-CoA [cytosol] + AMP [cytosol] + 2 H+ [cytosol] + H2O2 [cytosol] + NADH [cytosol] + PPi [cytosol]
   Genes: ACSF2

222. (No17) (HMR_1069No17)
   4.6296e-05 prot_Q6P1M0 [extracellular] + pmet_HMR_1069 [cytosol] -> 10,11-epoxy-(4Z,7Z)-hexadecadienoic acid [cytosol] + acetyl-CoA [cytosol] + AMP [cytosol] + 2 H+ [cytosol] + H2O2 [cytosol] + NADH [cytosol] + PPi [cytosol]
   Genes: SLC27A4

223. (No18) (HMR_1069No18)
   1.8769e-05 prot_P42765 [extracellular] + pmet_HMR_1069 [cytosol] -> 10,11-epoxy-(4Z,7Z)-hexadecadienoic acid [cytosol] + acetyl-CoA [cytosol] + AMP [cytosol] + 2 H+ [cytosol] + H2O2 [cytosol] + NADH [cytosol] + PPi [cytosol]
   Genes: ACAA2

224. (No19) (HMR_1069No19)
   4.6296e-05 prot_Q4G176 [extracellular] + pmet_HMR_1069 [cytosol] -> 10,11-epoxy-(4Z,7Z)-hexadecadienoic acid [cytosol] + acetyl-CoA [cytosol] + AMP [cytosol] + 2 H+ [cytosol] + H2O2 [cytosol] + NADH [cytosol] + PPi [cytosol]
   Genes: ACSF3

225. (No20) (HMR_1069No20)
   8.4175e-07 prot_Q8N9L9 [extracellular] + pmet_HMR_1069 [cytosol] -> 10,11-epoxy-(4Z,7Z)-hexadecadienoic acid [cytosol] + acetyl-CoA [cytosol] + AMP [cytosol] + 2 H+ [cytosol] + H2O2 [cytosol] + NADH [cytosol] + PPi [cytosol]
   Genes: ACOT4

226. (No21) (HMR_1069No21)
   4.5612e-06 prot_Q9UHK6 [extracellular] + pmet_HMR_1069 [cytosol] -> 10,11-epoxy-(4Z,7Z)-hexadecadienoic acid [cytosol] + acetyl-CoA [cytosol] + AMP [cytosol] + 2 H+ [cytosol] + H2O2 [cytosol] + NADH [cytosol] + PPi [cytosol]
   Genes: AMACR

227. (No2) (HMR_1068No2)
   1.5288e-07 prot_Q99714 [extracellular] + pmet_HMR_1068 [cytosol] -> 12,13-epoxy-(6Z,9Z)-octadecadienoic acid [cytosol] + acetyl-CoA [cytosol] + AMP [cytosol] + H2O2 [cytosol] + NADH [cytosol] + PPi [cytosol]
   Genes: HSD17B10

228. (No3) (HMR_1068No3)
   2.3837e-06 prot_P40939 [extracellular] + pmet_HMR_1068 [cytosol] -> 12,13-epoxy-(6Z,9Z)-octadecadienoic acid [cytosol] + acetyl-CoA [cytosol] + AMP [cytosol] + H2O2 [cytosol] + NADH [cytosol] + PPi [cytosol]
   Genes: HADHA

229. (No4) (HMR_1068No4)
   12.8601 prot_O15254 [extracellular] + pmet_HMR_1068 [cytosol] -> 12,13-epoxy-(6Z,9Z)-octadecadienoic acid [cytosol] + acetyl-CoA [cytosol] + AMP [cytosol] + H2O2 [cytosol] + NADH [cytosol] + PPi [cytosol]
   Genes: ACOX3

230. (No5) (HMR_1068No5)
   8.4175e-07 prot_O00154 [extracellular] + pmet_HMR_1068 [cytosol] -> 12,13-epoxy-(6Z,9Z)-octadecadienoic acid [cytosol] + acetyl-CoA [cytosol] + AMP [cytosol] + H2O2 [cytosol] + NADH [cytosol] + PPi [cytosol]
   Genes: ACOT7

231. (No6) (HMR_1068No6)
   1.5964e-07 prot_O14734 [extracellular] + pmet_HMR_1068 [cytosol] -> 12,13-epoxy-(6Z,9Z)-octadecadienoic acid [cytosol] + acetyl-CoA [cytosol] + AMP [cytosol] + H2O2 [cytosol] + NADH [cytosol] + PPi [cytosol]
   Genes: ACOT8

232. (No7) (HMR_1068No7)
   8.4175e-07 prot_P49753 [extracellular] + pmet_HMR_1068 [cytosol] -> 12,13-epoxy-(6Z,9Z)-octadecadienoic acid [cytosol] + acetyl-CoA [cytosol] + AMP [cytosol] + H2O2 [cytosol] + NADH [cytosol] + PPi [cytosol]
   Genes: ACOT2

233. (No8) (HMR_1068No8)
   4.9017e-08 prot_P30084 [extracellular] + pmet_HMR_1068 [cytosol] -> 12,13-epoxy-(6Z,9Z)-octadecadienoic acid [cytosol] + acetyl-CoA [cytosol] + AMP [cytosol] + H2O2 [cytosol] + NADH [cytosol] + PPi [cytosol]
   Genes: ECHS1

234. (No9) (HMR_1068No9)
   4.6296e-05 prot_Q6PCB7 [extracellular] + pmet_HMR_1068 [cytosol] -> 12,13-epoxy-(6Z,9Z)-octadecadienoic acid [cytosol] + acetyl-CoA [cytosol] + AMP [cytosol] + H2O2 [cytosol] + NADH [cytosol] + PPi [cytosol]
   Genes: SLC27A1

235. (No10) (HMR_1068No10)
   1.4172e-06 prot_P51659 [extracellular] + pmet_HMR_1068 [cytosol] -> 12,13-epoxy-(6Z,9Z)-octadecadienoic acid [cytosol] + acetyl-CoA [cytosol] + AMP [cytosol] + H2O2 [cytosol] + NADH [cytosol] + PPi [cytosol]
   Genes: HSD17B4

236. (No11) (HMR_1068No11)
   1.8769e-05 prot_P55084 [extracellular] + pmet_HMR_1068 [cytosol] -> 12,13-epoxy-(6Z,9Z)-octadecadienoic acid [cytosol] + acetyl-CoA [cytosol] + AMP [cytosol] + H2O2 [cytosol] + NADH [cytosol] + PPi [cytosol]
   Genes: HADHB

237. (No12) (HMR_1068No12)
   1.5288e-07 prot_Q16836 [extracellular] + pmet_HMR_1068 [cytosol] -> 12,13-epoxy-(6Z,9Z)-octadecadienoic acid [cytosol] + acetyl-CoA [cytosol] + AMP [cytosol] + H2O2 [cytosol] + NADH [cytosol] + PPi [cytosol]
   Genes: HADH

238. (No13) (HMR_1068No13)
   4.6296e-05 prot_Q5K4L6 [extracellular] + pmet_HMR_1068 [cytosol] -> 12,13-epoxy-(6Z,9Z)-octadecadienoic acid [cytosol] + acetyl-CoA [cytosol] + AMP [cytosol] + H2O2 [cytosol] + NADH [cytosol] + PPi [cytosol]
   Genes: SLC27A3

239. (No14) (HMR_1068No14)
   4.6296e-05 prot_Q4L235 [extracellular] + pmet_HMR_1068 [cytosol] -> 12,13-epoxy-(6Z,9Z)-octadecadienoic acid [cytosol] + acetyl-CoA [cytosol] + AMP [cytosol] + H2O2 [cytosol] + NADH [cytosol] + PPi [cytosol]
   Genes: AASDH

240. (No15) (HMR_1068No15)
   12.8601 prot_Q15067 [extracellular] + pmet_HMR_1068 [cytosol] -> 12,13-epoxy-(6Z,9Z)-octadecadienoic acid [cytosol] + acetyl-CoA [cytosol] + AMP [cytosol] + H2O2 [cytosol] + NADH [cytosol] + PPi [cytosol]
   Genes: ACOX1

241. (No16) (HMR_1068No16)
   4.6296e-05 prot_Q96CM8 [extracellular] + pmet_HMR_1068 [cytosol] -> 12,13-epoxy-(6Z,9Z)-octadecadienoic acid [cytosol] + acetyl-CoA [cytosol] + AMP [cytosol] + H2O2 [cytosol] + NADH [cytosol] + PPi [cytosol]
   Genes: ACSF2

242. (No17) (HMR_1068No17)
   4.6296e-05 prot_Q6P1M0 [extracellular] + pmet_HMR_1068 [cytosol] -> 12,13-epoxy-(6Z,9Z)-octadecadienoic acid [cytosol] + acetyl-CoA [cytosol] + AMP [cytosol] + H2O2 [cytosol] + NADH [cytosol] + PPi [cytosol]
   Genes: SLC27A4

243. (No18) (HMR_1068No18)
   1.8769e-05 prot_P42765 [extracellular] + pmet_HMR_1068 [cytosol] -> 12,13-epoxy-(6Z,9Z)-octadecadienoic acid [cytosol] + acetyl-CoA [cytosol] + AMP [cytosol] + H2O2 [cytosol] + NADH [cytosol] + PPi [cytosol]
   Genes: ACAA2

244. (No19) (HMR_1068No19)
   4.6296e-05 prot_Q4G176 [extracellular] + pmet_HMR_1068 [cytosol] -> 12,13-epoxy-(6Z,9Z)-octadecadienoic acid [cytosol] + acetyl-CoA [cytosol] + AMP [cytosol] + H2O2 [cytosol] + NADH [cytosol] + PPi [cytosol]
   Genes: ACSF3

245. (No20) (HMR_1068No20)
   8.4175e-07 prot_Q8N9L9 [extracellular] + pmet_HMR_1068 [cytosol] -> 12,13-epoxy-(6Z,9Z)-octadecadienoic acid [cytosol] + acetyl-CoA [cytosol] + AMP [cytosol] + H2O2 [cytosol] + NADH [cytosol] + PPi [cytosol]
   Genes: ACOT4

246. (No21) (HMR_1068No21)
   4.5612e-06 prot_Q9UHK6 [extracellular] + pmet_HMR_1068 [cytosol] -> 12,13-epoxy-(6Z,9Z)-octadecadienoic acid [cytosol] + acetyl-CoA [cytosol] + AMP [cytosol] + H2O2 [cytosol] + NADH [cytosol] + PPi [cytosol]
   Genes: AMACR

247. (No2) (HMR_0954No2)
   2.1786e-05 prot_Q16678 [extracellular] + pmet_HMR_0954 [cytosol] -> 14,15-EET [cytosol] + H2O [cytosol] + NADP+ [cytosol]
   Genes: CYP1B1

248. (No3) (HMR_0954No3)
   2.1786e-05 prot_P04798 [extracellular] + pmet_HMR_0954 [cytosol] -> 14,15-EET [cytosol] + H2O [cytosol] + NADP+ [cytosol]
   Genes: CYP1A1

249. (No4) (HMR_0954No4)
   2.1786e-05 prot_Q7Z449 [extracellular] + pmet_HMR_0954 [cytosol] -> 14,15-EET [cytosol] + H2O [cytosol] + NADP+ [cytosol]
   Genes: CYP2U1

250. (No5) (HMR_0954No5)
   2.1786e-05 prot_Q96SQ9 [extracellular] + pmet_HMR_0954 [cytosol] -> 14,15-EET [cytosol] + H2O [cytosol] + NADP+ [cytosol]
   Genes: CYP2S1

251. (arm) (arm_HMR_0955)
   arachidonate + FADH2 + O2 -> pmet_HMR_0955  (cytosol)
   Genes: CYP2E1 or CYP1B1 or CYP1A1 or CYP2U1 or CYP2S1 or CYP3A7-CYP3A51P

252. (No1) (HMR_0955No1)
   1.7147e-05 prot_P05181 [extracellular] + pmet_HMR_0955 [cytosol] -> 14,15-EET [cytosol] + FAD [cytosol] + H2O [cytosol]
   Genes: CYP2E1

253. (No2) (HMR_0955No2)
   2.2694e-06 prot_Q16678 [extracellular] + pmet_HMR_0955 [cytosol] -> 14,15-EET [cytosol] + FAD [cytosol] + H2O [cytosol]
   Genes: CYP1B1

254. (No3) (HMR_0955No3)
   2.2694e-06 prot_P04798 [extracellular] + pmet_HMR_0955 [cytosol] -> 14,15-EET [cytosol] + FAD [cytosol] + H2O [cytosol]
   Genes: CYP1A1

255. (No4) (HMR_0955No4)
   2.2694e-06 prot_Q7Z449 [extracellular] + pmet_HMR_0955 [cytosol] -> 14,15-EET [cytosol] + FAD [cytosol] + H2O [cytosol]
   Genes: CYP2U1

256. (No5) (HMR_0955No5)
   2.2694e-06 prot_Q96SQ9 [extracellular] + pmet_HMR_0955 [cytosol] -> 14,15-EET [cytosol] + FAD [cytosol] + H2O [cytosol]
   Genes: CYP2S1

257. (arm) (arm_HMR_0956)
   arachidonate + FADH2 + O2 -> pmet_HMR_0956  (endoplasmic reticulum)
   Genes: CYP2E1 or CYP1B1 or CYP1A1 or CYP2U1 or CYP2S1 or CYP3A7-CYP3A51P

258. (No1) (HMR_0956No1)
   1.7147e-05 prot_P05181 [extracellular] + pmet_HMR_0956 [endoplasmic reticulum] -> 14,15-EET [endoplasmic reticulum] + FAD [endoplasmic reticulum] + H2O [endoplasmic reticulum]
   Genes: CYP2E1

259. (No2) (HMR_0956No2)
   2.2694e-06 prot_Q16678 [extracellular] + pmet_HMR_0956 [endoplasmic reticulum] -> 14,15-EET [endoplasmic reticulum] + FAD [endoplasmic reticulum] + H2O [endoplasmic reticulum]
   Genes: CYP1B1

260. (No3) (HMR_0956No3)
   2.2694e-06 prot_P04798 [extracellular] + pmet_HMR_0956 [endoplasmic reticulum] -> 14,15-EET [endoplasmic reticulum] + FAD [endoplasmic reticulum] + H2O [endoplasmic reticulum]
   Genes: CYP1A1

261. (No4) (HMR_0956No4)
   2.2694e-06 prot_Q7Z449 [extracellular] + pmet_HMR_0956 [endoplasmic reticulum] -> 14,15-EET [endoplasmic reticulum] + FAD [endoplasmic reticulum] + H2O [endoplasmic reticulum]
   Genes: CYP2U1

262. (No5) (HMR_0956No5)
   2.2694e-06 prot_Q96SQ9 [extracellular] + pmet_HMR_0956 [endoplasmic reticulum] -> 14,15-EET [endoplasmic reticulum] + FAD [endoplasmic reticulum] + H2O [endoplasmic reticulum]
   Genes: CYP2S1

263. (No1) (HMR_0958No1)
   arachidonate [cytosol] + O2 [cytosol] + 0.034722 prot_P09917 [extracellular] -> 5(S)-HPETE [cytosol]
   Genes: ALOX5

264. (No1) (HMR_0959No1)
   5(S)-HPETE [cytosol] + 0.034722 prot_P09917 [extracellular] -> H2O [cytosol] + leukotriene A4 [cytosol]
   Genes: ALOX5

265. (arm) (arm_HMR_0960)
   5(S)-HPETE + 2 GSH -> pmet_HMR_0960  (cytosol)
   Genes: GPX7 or PRDX6 or GPX8 or GPX4 or GPX2 or GPX3 or GPX1

266. (No1) (HMR_0960No1)
   1.3607e-06 prot_Q96SL4 [extracellular] + pmet_HMR_0960 [cytosol] -> 5(S)-HETE [cytosol] + GSSG [cytosol] + H2O [cytosol]
   Genes: GPX7

267. (No1) (HMR_0971No1)
   5(S)-HETE [cytosol] + 2 H+ [cytosol] + O2 [cytosol] + 0.034722 prot_P09917 [extracellular] -> 5,15-DiHETE [cytosol] + H2O [cytosol]
   Genes: ALOX5

268. (arm) (arm_HMR_0973)
   5(S)-HETE + NADP+ -> pmet_HMR_0973  (cytosol)
   Genes: DHRS4 or CBR1 or CBR3

269. (No1) (HMR_0973No1)
   1.1431e-06 prot_Q9BTZ2 [extracellular] + pmet_HMR_0973 [cytosol] -> 5-oxo-ETE [cytosol] + H+ [cytosol] + NADPH [cytosol]
   Genes: DHRS4

270. (reversible) (arm) (arm_HMR_0973_REV)
   5-oxo-ETE + H+ + NADPH -> pmet_HMR_0973_REV  (cytosol)
   Genes: DHRS4 or CBR1 or CBR3

271. (reversible) (No1) (HMR_0973_REVNo1)
   1.5518e-06 prot_Q9BTZ2 [extracellular] + pmet_HMR_0973_REV [cytosol] -> 5(S)-HETE [cytosol] + NADP+ [cytosol]
   Genes: DHRS4

272. (reversible) (No2) (HMR_0973_REVNo2)
   1.5518e-06 prot_P16152 [extracellular] + pmet_HMR_0973_REV [cytosol] -> 5(S)-HETE [cytosol] + NADP+ [cytosol]
   Genes: CBR1

273. (reversible) (No3) (HMR_0973_REVNo3)
   1.5518e-06 prot_O75828 [extracellular] + pmet_HMR_0973_REV [cytosol] -> 5(S)-HETE [cytosol] + NADP+ [cytosol]
   Genes: CBR3

274. (No2) (HMR_0973No2)
   1.1431e-06 prot_P16152 [extracellular] + pmet_HMR_0973 [cytosol] -> 5-oxo-ETE [cytosol] + H+ [cytosol] + NADPH [cytosol]
   Genes: CBR1

275. (No3) (HMR_0973No3)
   1.1431e-06 prot_O75828 [extracellular] + pmet_HMR_0973 [cytosol] -> 5-oxo-ETE [cytosol] + H+ [cytosol] + NADPH [cytosol]
   Genes: CBR3

276. (No2) (HMR_0960No2)
   1.3275e-08 prot_P30041 [extracellular] + pmet_HMR_0960 [cytosol] -> 5(S)-HETE [cytosol] + GSSG [cytosol] + H2O [cytosol]
   Genes: PRDX6

277. (No3) (HMR_0960No3)
   1.3607e-06 prot_Q8TED1 [extracellular] + pmet_HMR_0960 [cytosol] -> 5(S)-HETE [cytosol] + GSSG [cytosol] + H2O [cytosol]
   Genes: GPX8

278. (No4) (HMR_0960No4)
   3.0525e-06 prot_P36969 [extracellular] + pmet_HMR_0960 [cytosol] -> 5(S)-HETE [cytosol] + GSSG [cytosol] + H2O [cytosol]
   Genes: GPX4

279. (No5) (HMR_0960No5)
   1.3607e-06 prot_P18283 [extracellular] + pmet_HMR_0960 [cytosol] -> 5(S)-HETE [cytosol] + GSSG [cytosol] + H2O [cytosol]
   Genes: GPX2

280. (No6) (HMR_0960No6)
   1.3607e-06 prot_P22352 [extracellular] + pmet_HMR_0960 [cytosol] -> 5(S)-HETE [cytosol] + GSSG [cytosol] + H2O [cytosol]
   Genes: GPX3

281. (No7) (HMR_0960No7)
   1.3607e-06 prot_P07203 [extracellular] + pmet_HMR_0960 [cytosol] -> 5(S)-HETE [cytosol] + GSSG [cytosol] + H2O [cytosol]
   Genes: GPX1

282. (arm) (arm_HMR_0963)
   5(S)-HPETE + 2 GSH -> pmet_HMR_0963  (mitochondria)
   Genes: GPX7 or PRDX6 or GPX8 or GPX4 or GPX2 or GPX3 or GPX1

283. (No1) (HMR_0963No1)
   1.3607e-06 prot_Q96SL4 [extracellular] + pmet_HMR_0963 [mitochondria] -> 5(S)-HETE [mitochondria] + GSSG [mitochondria] + H2O [mitochondria]
   Genes: GPX7

284. Carbonyl Reductase (NADPH) (No1) (RE3476MNo1)
   5(S)-HETE [mitochondria] + NADP+ [mitochondria] + 1.1431e-06 prot_Q9BTZ2 [extracellular] -> H+ [mitochondria] + NADPH [mitochondria] + 5-oxo-ETE [mitochondria]
   Genes: DHRS4

285. Arachidonate 12-Lipoxygenase (RE3526M), EC 1.13.11.31
   O2 + 2 5-oxo-ETE -> 2 5-oxo-12-HETE  (mitochondria)

286. Carbonyl Reductase (NADPH) (reversible) (No1) (RE3470M_REVNo1)
   H+ [mitochondria] + NADPH [mitochondria] + 5-oxo-12-HETE [mitochondria] + 1.5518e-06 prot_Q9BTZ2 [extracellular] -> leukotriene B4 [mitochondria] + NADP+ [mitochondria]
   Genes: DHRS4

287. Carbonyl Reductase (NADPH) (No1) (RE3470MNo1)
   leukotriene B4 [mitochondria] + NADP+ [mitochondria] + 1.1431e-06 prot_Q9BTZ2 [extracellular] -> H+ [mitochondria] + NADPH [mitochondria] + 5-oxo-12-HETE [mitochondria]
   Genes: DHRS4

288. Carbonyl Reductase (NADPH) (reversible) (No1) (RE3476M_REVNo1)
   H+ [mitochondria] + NADPH [mitochondria] + 5-oxo-ETE [mitochondria] + 1.5518e-06 prot_Q9BTZ2 [extracellular] -> 5(S)-HETE [mitochondria] + NADP+ [mitochondria]
   Genes: DHRS4

289. (No2) (HMR_0963No2)
   1.3275e-08 prot_P30041 [extracellular] + pmet_HMR_0963 [mitochondria] -> 5(S)-HETE [mitochondria] + GSSG [mitochondria] + H2O [mitochondria]
   Genes: PRDX6

290. (No3) (HMR_0963No3)
   1.3607e-06 prot_Q8TED1 [extracellular] + pmet_HMR_0963 [mitochondria] -> 5(S)-HETE [mitochondria] + GSSG [mitochondria] + H2O [mitochondria]
   Genes: GPX8

291. (No4) (HMR_0963No4)
   3.0525e-06 prot_P36969 [extracellular] + pmet_HMR_0963 [mitochondria] -> 5(S)-HETE [mitochondria] + GSSG [mitochondria] + H2O [mitochondria]
   Genes: GPX4

292. (No5) (HMR_0963No5)
   1.3607e-06 prot_P18283 [extracellular] + pmet_HMR_0963 [mitochondria] -> 5(S)-HETE [mitochondria] + GSSG [mitochondria] + H2O [mitochondria]
   Genes: GPX2

293. (No6) (HMR_0963No6)
   1.3607e-06 prot_P22352 [extracellular] + pmet_HMR_0963 [mitochondria] -> 5(S)-HETE [mitochondria] + GSSG [mitochondria] + H2O [mitochondria]
   Genes: GPX3

294. (No7) (HMR_0963No7)
   1.3607e-06 prot_P07203 [extracellular] + pmet_HMR_0963 [mitochondria] -> 5(S)-HETE [mitochondria] + GSSG [mitochondria] + H2O [mitochondria]
   Genes: GPX1

295. (arm) (arm_HMR_0995)
   arachidonate + H+ + NADPH + O2 -> pmet_HMR_0995  (cytosol)
   Genes: PTGS2 or PTGS1

296. (No1) (HMR_0995No1)
   5.2659e-08 prot_P35354 [extracellular] + pmet_HMR_0995 [cytosol] -> 15(R)-HETE [cytosol] + H2O [cytosol] + NADP+ [cytosol]
   Genes: PTGS2

297. (No1) (HMR_0998No1)
   15(R)-HETE [cytosol] + O2 [cytosol] + 0.034722 prot_P09917 [extracellular] -> (5S,6S)-epoxy-(15R)-hydroxy-ETE [cytosol] + H2O [cytosol]
   Genes: ALOX5

298. (No1) (HMR_1002No1)
   (5S,6S)-epoxy-(15R)-hydroxy-ETE [cytosol] + H2O [cytosol] + 0.00020745 prot_P07099 [extracellular] -> 15-epi-lipoxin A4 [cytosol]
   Genes: EPHX1

299. (reversible) (No1) (HMR_1002_REVNo1)
   15-epi-lipoxin A4 [cytosol] + 0.00020745 prot_P07099 [extracellular] -> (5S,6S)-epoxy-(15R)-hydroxy-ETE [cytosol] + H2O [cytosol]
   Genes: EPHX1

300. (No1) (HMR_1006No1)
   (5S,6S)-epoxy-(15R)-hydroxy-ETE [cytosol] + H2O [cytosol] + 0.00020745 prot_P07099 [extracellular] -> 15-epi-lipoxin B4 [cytosol]
   Genes: EPHX1

301. (reversible) (No1) (HMR_1006_REVNo1)
   15-epi-lipoxin B4 [cytosol] + 0.00020745 prot_P07099 [extracellular] -> (5S,6S)-epoxy-(15R)-hydroxy-ETE [cytosol] + H2O [cytosol]
   Genes: EPHX1

302. (No2) (HMR_0995No2)
   5.2659e-08 prot_P23219 [extracellular] + pmet_HMR_0995 [cytosol] -> 15(R)-HETE [cytosol] + H2O [cytosol] + NADP+ [cytosol]
   Genes: PTGS1

303. (arm) (arm_HMR_0997)
   arachidonate + H+ + NADPH + O2 -> pmet_HMR_0997  (endoplasmic reticulum)
   Genes: PTGS2 or PTGS1

304. (No1) (HMR_0997No1)
   5.2659e-08 prot_P35354 [extracellular] + pmet_HMR_0997 [endoplasmic reticulum] -> 15(R)-HETE [endoplasmic reticulum] + H2O [endoplasmic reticulum] + NADP+ [endoplasmic reticulum]
   Genes: PTGS2

305. (No1) (HMR_1000No1)
   15(R)-HETE [endoplasmic reticulum] + O2 [endoplasmic reticulum] + 0.034722 prot_P09917 [extracellular] -> (5S,6S)-epoxy-(15R)-hydroxy-ETE [endoplasmic reticulum] + H2O [endoplasmic reticulum]
   Genes: ALOX5

306. (No1) (HMR_1004No1)
   (5S,6S)-epoxy-(15R)-hydroxy-ETE [endoplasmic reticulum] + H2O [endoplasmic reticulum] + 0.00020745 prot_P07099 [extracellular] -> 15-epi-lipoxin A4 [endoplasmic reticulum]
   Genes: EPHX1

307. (reversible) (No1) (HMR_1004_REVNo1)
   15-epi-lipoxin A4 [endoplasmic reticulum] + 0.00020745 prot_P07099 [extracellular] -> (5S,6S)-epoxy-(15R)-hydroxy-ETE [endoplasmic reticulum] + H2O [endoplasmic reticulum]
   Genes: EPHX1

308. (No1) (HMR_1008No1)
   (5S,6S)-epoxy-(15R)-hydroxy-ETE [endoplasmic reticulum] + H2O [endoplasmic reticulum] + 0.00020745 prot_P07099 [extracellular] -> 15-epi-lipoxin B4 [endoplasmic reticulum]
   Genes: EPHX1

309. (reversible) (No1) (HMR_1008_REVNo1)
   15-epi-lipoxin B4 [endoplasmic reticulum] + 0.00020745 prot_P07099 [extracellular] -> (5S,6S)-epoxy-(15R)-hydroxy-ETE [endoplasmic reticulum] + H2O [endoplasmic reticulum]
   Genes: EPHX1

310. (No2) (HMR_0997No2)
   5.2659e-08 prot_P23219 [extracellular] + pmet_HMR_0997 [endoplasmic reticulum] -> 15(R)-HETE [endoplasmic reticulum] + H2O [endoplasmic reticulum] + NADP+ [endoplasmic reticulum]
   Genes: PTGS1

311. (arm) (arm_HMR_3015)
   arachidonyl-CoA + H2O -> pmet_HMR_3015  (peroxisome)
   Genes: ACOT7 or ACOT2 or PPT1 or ACOT4 or PPT2 or EGFL8

312. (No1) (HMR_3015No1)
   8.4175e-07 prot_O00154 [extracellular] + pmet_HMR_3015 [peroxisome] -> arachidonate [peroxisome] + CoA [peroxisome] + H+ [peroxisome]
   Genes: ACOT7

313. (arm) (arm_HMR_0996)
   arachidonate + H+ + NADPH + O2 -> pmet_HMR_0996  (peroxisome)
   Genes: PTGS2 or PTGS1

314. (No1) (HMR_0996No1)
   5.2659e-08 prot_P35354 [extracellular] + pmet_HMR_0996 [peroxisome] -> 15(R)-HETE [peroxisome] + H2O [peroxisome] + NADP+ [peroxisome]
   Genes: PTGS2

315. (No1) (HMR_0999No1)
   15(R)-HETE [peroxisome] + O2 [peroxisome] + 0.034722 prot_P09917 [extracellular] -> (5S,6S)-epoxy-(15R)-hydroxy-ETE [peroxisome] + H2O [peroxisome]
   Genes: ALOX5

316. (No1) (HMR_1003No1)
   (5S,6S)-epoxy-(15R)-hydroxy-ETE [peroxisome] + H2O [peroxisome] + 0.00020745 prot_P07099 [extracellular] -> 15-epi-lipoxin A4 [peroxisome]
   Genes: EPHX1

317. (reversible) (No1) (HMR_1003_REVNo1)
   15-epi-lipoxin A4 [peroxisome] + 0.00020745 prot_P07099 [extracellular] -> (5S,6S)-epoxy-(15R)-hydroxy-ETE [peroxisome] + H2O [peroxisome]
   Genes: EPHX1

318. (No1) (HMR_1007No1)
   (5S,6S)-epoxy-(15R)-hydroxy-ETE [peroxisome] + H2O [peroxisome] + 0.00020745 prot_P07099 [extracellular] -> 15-epi-lipoxin B4 [peroxisome]
   Genes: EPHX1

319. (reversible) (No1) (HMR_1007_REVNo1)
   15-epi-lipoxin B4 [peroxisome] + 0.00020745 prot_P07099 [extracellular] -> (5S,6S)-epoxy-(15R)-hydroxy-ETE [peroxisome] + H2O [peroxisome]
   Genes: EPHX1

320. (No2) (HMR_0996No2)
   5.2659e-08 prot_P23219 [extracellular] + pmet_HMR_0996 [peroxisome] -> 15(R)-HETE [peroxisome] + H2O [peroxisome] + NADP+ [peroxisome]
   Genes: PTGS1

321. (No2) (HMR_3015No2)
   8.4175e-07 prot_P49753 [extracellular] + pmet_HMR_3015 [peroxisome] -> arachidonate [peroxisome] + CoA [peroxisome] + H+ [peroxisome]
   Genes: ACOT2

322. (No3) (HMR_3015No3)
   2.442e-05 prot_P50897 [extracellular] + pmet_HMR_3015 [peroxisome] -> arachidonate [peroxisome] + CoA [peroxisome] + H+ [peroxisome]
   Genes: PPT1

323. (No4) (HMR_3015No4)
   8.4175e-07 prot_Q8N9L9 [extracellular] + pmet_HMR_3015 [peroxisome] -> arachidonate [peroxisome] + CoA [peroxisome] + H+ [peroxisome]
   Genes: ACOT4

324. (No5) (HMR_3015No5)
   1.5964e-07 prot_Q9UMR5 [extracellular] + pmet_HMR_3015 [peroxisome] -> arachidonate [peroxisome] + CoA [peroxisome] + H+ [peroxisome]
   Genes: PPT2

325. (arm) (arm_HMR_0980)
   5,12-DiHETE + NADP+ -> pmet_HMR_0980  (cytosol)
   Genes: DHRS4 or CBR1 or CBR3

326. (No1) (HMR_0980No1)
   1.1431e-06 prot_Q9BTZ2 [extracellular] + pmet_HMR_0980 [cytosol] -> 5-oxo-12-HETE [cytosol] + H+ [cytosol] + NADPH [cytosol]
   Genes: DHRS4